Carbon metabolism - Vibrio ostreae
KEGG pathway vos01200
Organism: Vibrio ostreae (Prokaryotes > Bacteria > other Gammaproteobacteria > Vibrio)
Genes are placed on KEGG's reference pathway by orthology. The organism may not use every step.
Only part of this genome's gene assignments is listed here.
Class: Pathway map

Carbon metabolism is the most basic aspect of life. This map presents an overall view of central carbon metabolism, where the number of carbons is shown for each compound denoted by a circle, excluding a cofactor (CoA, CoM, THF, or THMPT) that is replaced by an asterisk. The map contains carbon utilization pathways of glycolysis (map00010), pentose phosphate pathway (map00030), and citrate cycle (map00020), and six known carbon fixation pathways (map00710 and map00720) as well as some pathways of methane metabolism (map00680). The six carbon fixation pathways are: (1) reductive pentose phosphate cycle (Calvin cycle) in plants and cyanobacteria that perform oxygenic photosynthesis, (2) reductive citrate cycle in photosynthetic green sulfur bacteria and some chemolithoautotrophs, (3) 3-hydroxypropionate bi-cycle in photosynthetic green nonsulfur bacteria, two variants of 4-hydroxybutyrate pathways in Crenarchaeota called (4) hydroxypropionate-hydroxybutyrate cycle and (5) dicarboxylate-hydroxybutyrate cycle, and (6) reductive acetyl-CoA pathway in methanogenic bacteria.

## Methylcitrate cycle (module M00982, complete in this genome)
Step 1: Oxaloacetate + Propanoyl-CoA <=> 2-Methylcitrate. 2-Methylcitrate + CoA <=> Propanoyl-CoA + Oxaloacetate + H2O (R00931, EC 2.3.3.5). Catalysed by 2-methylcitrate synthase: prpC (KNV97_10545).
Step 2: 2-Methylcitrate => 2-Methyl-trans-aconitate. 2-Methylcitrate <=> 2-Methyl-trans-aconitate + H2O (R11263, EC 4.2.1.117). Catalysed by 2-methylcitrate dehydratase (2-methyl-trans-aconitate forming): acnD (KNV97_10550).
Step 3: 2-Methyl-trans-aconitate <=> (Z)-But-2-ene-1,2,3-tricarboxylate (R11264, EC 5.3.3.-). Catalysed by 2-methylaconitate isomerase: prpF (KNV97_10555).
Step 4: (Z)-But-2-ene-1,2,3-tricarboxylate <=> (2S,3R)-3-Hydroxybutane-1,2,3-tricarboxylate. (2S,3R)-3-Hydroxybutane-1,2,3-tricarboxylate <=> (Z)-But-2-ene-1,2,3-tricarboxylate + H2O (R04425, EC 4.2.1.99). Catalysed by aconitate hydratase 2 / 2-methylisocitrate dehydratase: acnB (KNV97_21295); aconitate hydratase A / 2-methylisocitrate dehydratase: acnA (KNV97_16355).
Step 5: (2S,3R)-3-Hydroxybutane-1,2,3-tricarboxylate <=> Succinate. (2S,3R)-3-Hydroxybutane-1,2,3-tricarboxylate <=> Pyruvate + Succinate (R00409, EC 4.1.3.30). Catalysed by isocitrate/methylisocitrate lyase: aceA (KNV97_15140); methylisocitrate lyase: prpB (KNV97_10540).
Step 6: Succinate <=> Fumarate. Quinone + Succinate <=> Hydroquinone + Fumarate (R02164, EC 1.3.5.1). Catalysed by succinate dehydrogenase flavoprotein subunit: sdhA (KNV97_07545); succinate dehydrogenase iron-sulfur subunit: KNV97_07550; succinate dehydrogenase cytochrome b subunit: sdhC (KNV97_07535); succinate dehydrogenase membrane anchor subunit: sdhD (KNV97_07540); succinate dehydrogenase flavoprotein subunit: frdA (KNV97_20045); succinate dehydrogenase iron-sulfur subunit: KNV97_20040; succinate dehydrogenase subunit C: frdC (KNV97_20035); succinate dehydrogenase subunit D: frdD (KNV97_20030).
Step 7: Fumarate <=> (S)-Malate. (S)-Malate <=> Fumarate + H2O (R01082, EC 4.2.1.2). Catalysed by fumarate hydratase, class I: KNV97_10450; fumarate hydratase, class II: KNV97_09785.
Step 8: (S)-Malate => Oxaloacetate. (S)-Malate + NAD+ <=> Oxaloacetate + NADH + H+ (R00342, EC 1.1.1.37). Catalysed by malate dehydrogenase: mdh (KNV97_16860). Alternatively: (S)-Malate + Quinone <=> Oxaloacetate + Hydroquinone (R00361, EC 1.1.5.4). Catalysed by malate dehydrogenase (quinone): mqo (KNV97_03865), KNV97_06825.

## Glycolysis, core module involving three-carbon compounds (module M00002, complete in this genome)
Step 1: Glycerone phosphate <=> D-Glyceraldehyde 3-phosphate. D-Glyceraldehyde 3-phosphate <=> Glycerone phosphate (R01015, EC 5.3.1.1). Catalysed by triosephosphate isomerase (TIM): tpiA (KNV97_19970).
Step 2: D-Glyceraldehyde 3-phosphate <=> 3-Phospho-D-glyceroyl phosphate. D-Glyceraldehyde 3-phosphate + Orthophosphate + NAD+ <=> 3-Phospho-D-glyceroyl phosphate + NADH + H+ (R01061, EC 1.2.1.12). Catalysed by glyceraldehyde 3-phosphate dehydrogenase (phosphorylating): KNV97_03410, gap (KNV97_13400).
Step 3: 3-Phospho-D-glyceroyl phosphate <=> 3-Phospho-D-glycerate. ATP + 3-Phospho-D-glycerate <=> ADP + 3-Phospho-D-glyceroyl phosphate (R01512, EC 2.7.2.3). Catalysed by phosphoglycerate kinase: KNV97_16605.
Step 4: 3-Phospho-D-glycerate <=> 2-Phospho-D-glycerate. 2-Phospho-D-glycerate <=> 3-Phospho-D-glycerate (R01518, EC 5.4.2.12). Catalysed by 2,3-bisphosphoglycerate-independent phosphoglycerate mutase: gpmM (KNV97_17420).
Step 5: 2-Phospho-D-glycerate <=> Phosphoenolpyruvate. 2-Phospho-D-glycerate <=> Phosphoenolpyruvate + H2O (R00658, EC 4.2.1.11). Catalysed by enolase 1/2/3: eno (KNV97_21045).
Step 6: Phosphoenolpyruvate => Pyruvate. ATP + Pyruvate <=> ADP + Phosphoenolpyruvate (R00200, EC 2.7.1.40). Catalysed by pyruvate kinase: pyk (KNV97_08110), pykF (KNV97_16570).

## Pentose phosphate pathway, oxidative phase, glucose-6P => ribulose-5P (module M00006, complete in this genome)
Step 1: beta-D-Glucose 6-phosphate => D-Glucono-1,5-lactone 6-phosphate. beta-D-Glucose 6-phosphate + NADP+ <=> D-Glucono-1,5-lactone 6-phosphate + NADPH + H+ (R02736, EC 1.1.1.363, 1.1.1.49). Catalysed by glucose-6-phosphate 1-dehydrogenase: KNV97_06050. Alternatively: beta-D-Glucose 6-phosphate + NAD+ <=> D-Glucono-1,5-lactone 6-phosphate + NADH + H+ (R10907, EC 1.1.1.363). Catalysed by glucose-6-phosphate 1-dehydrogenase: KNV97_06050.
Step 2: D-Glucono-1,5-lactone 6-phosphate => 6-Phospho-D-gluconate. D-Glucono-1,5-lactone 6-phosphate + H2O <=> 6-Phospho-D-gluconate (R02035, EC 3.1.1.31). Catalysed by 6-phosphogluconolactonase: pgl (KNV97_00235).
Step 3: 6-Phospho-D-gluconate => D-Ribulose 5-phosphate. 6-Phospho-D-gluconate + NADP+ <=> D-Ribulose 5-phosphate + CO2 + NADPH + H+ (R01528, EC 1.1.1.44). Catalysed by 6-phosphogluconate dehydrogenase: gnd (KNV97_00230), gnd (KNV97_02530), gnd (KNV97_06040). Alternatively: 6-Phospho-D-gluconate + NAD+ <=> D-Ribulose 5-phosphate + CO2 + NADH + H+ (R10221, EC 1.1.1.343). Catalysed by 6-phosphogluconate dehydrogenase: gnd.

## Glyoxylate cycle (module M00012, complete in this genome)
Step 1: Acetyl-CoA + Oxaloacetate <=> Citrate. Citrate + CoA <=> Acetyl-CoA + H2O + Oxaloacetate (R00351, EC 2.3.3.5). Catalysed by 2-methylcitrate synthase: prpC.
Step 2: Citrate => cis-Aconitate. Citrate <=> cis-Aconitate + H2O (R01325, EC 4.2.1.3). Catalysed by aconitate hydratase 2 / 2-methylisocitrate dehydratase: acnB; aconitate hydratase A / 2-methylisocitrate dehydratase: acnA.
Step 3: cis-Aconitate => Isocitrate. Isocitrate <=> cis-Aconitate + H2O (R01900, EC 4.2.1.3). Catalysed by aconitate hydratase 2 / 2-methylisocitrate dehydratase: acnB; aconitate hydratase A / 2-methylisocitrate dehydratase: acnA.
Step 4: Isocitrate => Glyoxylate. Isocitrate <=> Succinate + Glyoxylate (R00479, EC 4.1.3.1). Catalysed by isocitrate/methylisocitrate lyase: aceA.
Step 5: Acetyl-CoA + Glyoxylate <=> (S)-Malate. (S)-Malate + CoA <=> Acetyl-CoA + H2O + Glyoxylate (R00472, EC 2.3.3.9). Catalysed by malate synthase: KNV97_03735, aceB (KNV97_15145).
Step 6: (S)-Malate <=> Oxaloacetate. Reaction R00342 (mdh), as in step 8 of module M00982.

## Cysteine biosynthesis, serine => cysteine (module M00021, complete in this genome)
Step 1: L-Serine => O-Acetyl-L-serine. L-Serine + Acetyl-CoA <=> O-Acetyl-L-serine + CoA (R00586, EC 2.3.1.30). Catalysed by serine O-acetyltransferase: cysE (KNV97_20070).
Step 2: O-Acetyl-L-serine + Hydrogen sulfide => L-Cysteine. O-Acetyl-L-serine + Hydrogen sulfide <=> L-Cysteine + Acetate (R00897, EC 2.5.1.47). Catalysed by cysteine synthase: KNV97_08490, cysK (KNV97_14315).

## Phosphate acetyltransferase-acetate kinase pathway, acetyl-CoA => acetate (module M00579, complete in this genome)
Step 1: Acetyl-CoA <=> Acetyl phosphate. Acetyl-CoA + Orthophosphate <=> CoA + Acetyl phosphate (R00230, EC 2.3.1.8). Catalysed by phosphate acetyltransferase: pta (KNV97_09215).
Step 2: Acetyl phosphate <=> Acetate. ATP + Acetate <=> ADP + Acetyl phosphate (R00315, EC 2.7.2.1). Catalysed by acetate kinase: KNV97_00455, KNV97_09220.

## Pentose phosphate pathway (Pentose phosphate cycle) (module M00004, partly present)
Step 1: beta-D-Glucose 6-phosphate => D-Glucono-1,5-lactone 6-phosphate. Reaction R02736 (KNV97_06050), as in step 1 of module M00006. Alternatively: Reaction R10907 (KNV97_06050), as in step 1 of module M00006.
Step 2: D-Glucono-1,5-lactone 6-phosphate => 6-Phospho-D-gluconate. Reaction R02035 (pgl), as in step 2 of module M00006.
Step 3: 6-Phospho-D-gluconate => D-Ribulose 5-phosphate. Reaction R01528 (gnd), as in step 3 of module M00006. Alternatively: Reaction R10221 (gnd), as in step 3 of module M00006.
Step 4: D-Ribulose 5-phosphate <=> D-Xylulose 5-phosphate. Reaction R01529.
Step 5: From the product of step 3: D-Ribulose 5-phosphate <=> D-Ribose 5-phosphate. D-Ribose 5-phosphate <=> D-Ribulose 5-phosphate (R01056, EC 5.3.1.6). Catalysed by ribose 5-phosphate isomerase A: rpiA (KNV97_20900).
Step 6: D-Ribose 5-phosphate + D-Xylulose 5-phosphate <=> Sedoheptulose 7-phosphate + D-Glyceraldehyde 3-phosphate. Sedoheptulose 7-phosphate + D-Glyceraldehyde 3-phosphate <=> D-Ribose 5-phosphate + D-Xylulose 5-phosphate (R01641, EC 2.2.1.1). Catalysed by transketolase: tkt (KNV97_02140), tkt (KNV97_16630).
Step 7: Sedoheptulose 7-phosphate + D-Glyceraldehyde 3-phosphate <=> D-Erythrose 4-phosphate + D-Fructose 6-phosphate. Reaction R08575.
Step 8: D-Erythrose 4-phosphate + D-Xylulose 5-phosphate <=> D-Fructose 6-phosphate + D-Glyceraldehyde 3-phosphate. D-Fructose 6-phosphate + D-Glyceraldehyde 3-phosphate <=> D-Erythrose 4-phosphate + D-Xylulose 5-phosphate (R01067, EC 2.2.1.1). Catalysed by transketolase: tkt.
Step 9: D-Fructose 6-phosphate <=> alpha-D-Glucose 6-phosphate. alpha-D-Glucose 6-phosphate <=> D-Fructose 6-phosphate (R13199, EC 5.3.1.9). Catalysed by glucose-6-phosphate isomerase: pgi (KNV97_17185).
Step 10: alpha-D-Glucose 6-phosphate <=> beta-D-Glucose 6-phosphate (R02739, EC 5.3.1.9). Catalysed by glucose-6-phosphate isomerase: pgi.

## Glycolysis (Embden-Meyerhof pathway), glucose => pyruvate (module M00001, partly present)
Step 1: alpha-D-Glucose => alpha-D-Glucose 6-phosphate. Reaction R01786 or R02189 or R09085.
Step 2: alpha-D-Glucose 6-phosphate <=> D-Fructose 6-phosphate. Reaction R13199 (pgi), as in step 9 of module M00004.
Step 3: D-Fructose 6-phosphate => D-Fructose 1,6-bisphosphate. ATP + D-Fructose 6-phosphate <=> ADP + D-Fructose 1,6-bisphosphate (R00756, EC 2.7.1.11). Catalysed by 6-phosphofructokinase 1: pfkA (KNV97_19885).
Step 4: D-Fructose 1,6-bisphosphate <=> Glycerone phosphate + D-Glyceraldehyde 3-phosphate (R01068, EC 4.1.2.13). Catalysed by fructose-bisphosphate aldolase, class II: fbaA (KNV97_16600).
Step 5: Glycerone phosphate <=> D-Glyceraldehyde 3-phosphate. Reaction R01015 (tpiA), as in step 1 of module M00002.
Step 6: D-Glyceraldehyde 3-phosphate <=> 3-Phospho-D-glyceroyl phosphate. Reaction R01061 (KNV97_03410, gap), as in step 2 of module M00002.
Step 7: 3-Phospho-D-glyceroyl phosphate <=> 3-Phospho-D-glycerate. Reaction R01512 (KNV97_16605), as in step 3 of module M00002.
Step 8: 3-Phospho-D-glycerate <=> 2-Phospho-D-glycerate. Reaction R01518 (gpmM), as in step 4 of module M00002.
Step 9: 2-Phospho-D-glycerate <=> Phosphoenolpyruvate. Reaction R00658 (eno), as in step 5 of module M00002.
Step 10: Phosphoenolpyruvate => Pyruvate. Reaction R00200 (pyk, pykF), as in step 6 of module M00002.

## Reductive pentose phosphate cycle (Calvin cycle) (module M00165, partly present)
Step 1: CO2 + D-Ribulose 1,5-bisphosphate => 3-Phospho-D-glycerate. Reaction R00024.
Step 2: 3-Phospho-D-glycerate <=> 3-Phospho-D-glyceroyl phosphate. Reaction R01512 (KNV97_16605), as in step 3 of module M00002.
Step 3: 3-Phospho-D-glyceroyl phosphate <=> D-Glyceraldehyde 3-phosphate. Reaction R01061 (KNV97_03410, gap), as in step 2 of module M00002.
Step 4: D-Glyceraldehyde 3-phosphate <=> Glycerone phosphate. Reaction R01015 (tpiA), as in step 1 of module M00002.
Step 5: D-Glyceraldehyde 3-phosphate + Glycerone phosphate <=> D-Fructose 1,6-bisphosphate. Reaction R01068 (fbaA), as in step 4 of module M00001.
Step 6: D-Fructose 1,6-bisphosphate => D-Fructose 6-phosphate. D-Fructose 1,6-bisphosphate + H2O <=> D-Fructose 6-phosphate + Orthophosphate (R00762, EC 3.1.3.11). Catalysed by fructose-1,6-bisphosphatase II: glpX (KNV97_19890); fructose-1,6-bisphosphatase I: fbp (KNV97_20550).
Step 7: D-Fructose 6-phosphate + D-Glyceraldehyde 3-phosphate <=> D-Erythrose 4-phosphate + D-Xylulose 5-phosphate. Reaction R01067 (tkt), as in step 8 of module M00004.
Step 8: D-Erythrose 4-phosphate + Glycerone phosphate => Sedoheptulose 1,7-bisphosphate. Sedoheptulose 1,7-bisphosphate <=> Glycerone phosphate + D-Erythrose 4-phosphate (R01829, EC 4.1.2.13). Catalysed by fructose-bisphosphate aldolase, class II: fbaA.
Step 9: From the product of step 7: D-Erythrose 4-phosphate + D-Fructose 6-phosphate <=> Sedoheptulose 7-phosphate + D-Glyceraldehyde 3-phosphate. Reaction R08575.
Step 10: From the product of step 8: Sedoheptulose 1,7-bisphosphate => Sedoheptulose 7-phosphate. Reaction R01845.
Step 11: Sedoheptulose 7-phosphate + D-Glyceraldehyde 3-phosphate <=> D-Ribose 5-phosphate + D-Xylulose 5-phosphate. Reaction R01641 (tkt), as in step 6 of module M00004.
Step 12: D-Ribose 5-phosphate <=> D-Ribulose 5-phosphate. Reaction R01056 (rpiA), as in step 5 of module M00004.
Step 13: From the product of step 11: D-Xylulose 5-phosphate <=> D-Ribulose 5-phosphate. Reaction R01529.
Step 14: D-Ribulose 5-phosphate => D-Ribulose 1,5-bisphosphate. Reaction R01523.

## Citrate cycle (TCA cycle, Krebs cycle) (module M00009, partly present)
Step 1: Acetyl-CoA + Oxaloacetate <=> Citrate. Reaction R00351 (prpC), as in step 1 of module M00012.
Step 2: Citrate => Isocitrate. Reaction R01325 (acnB, acnA), as in step 2 of module M00012. Then: Reaction R01900 (acnB, acnA), as in step 3 of module M00012. Alternatively: Citrate <=> Isocitrate (R01324, EC 4.2.1.3). Catalysed by aconitate hydratase 2 / 2-methylisocitrate dehydratase: acnB; aconitate hydratase A / 2-methylisocitrate dehydratase: acnA.
Step 3: Isocitrate => 2-Oxoglutarate. Reaction R01899 then R00268 or R00267 or R00709.
Step 4: 2-Oxoglutarate + Enzyme N6-(lipoyl)lysine => [Dihydrolipoyllysine-residue succinyltransferase] S-succinyldihydrolipoyllysine. 2-Oxoglutarate + Thiamin diphosphate <=> 3-Carboxy-1-hydroxypropyl-ThPP + CO2 (R00621, EC 1.2.4.2). Catalysed by 2-oxoglutarate dehydrogenase E1 component: sucA (KNV97_07555). Then: 3-Carboxy-1-hydroxypropyl-ThPP + Enzyme N6-(lipoyl)lysine <=> [Dihydrolipoyllysine-residue succinyltransferase] S-succinyldihydrolipoyllysine + Thiamin diphosphate (R03316, EC 1.2.4.2). Catalysed by 2-oxoglutarate dehydrogenase E1 component: sucA. Alternatively: 2-Oxoglutarate + Enzyme N6-(lipoyl)lysine <=> [Dihydrolipoyllysine-residue succinyltransferase] S-succinyldihydrolipoyllysine + CO2 (R01700, EC 1.2.4.2). Catalysed by 2-oxoglutarate dehydrogenase E1 component: sucA.
Step 5: [Dihydrolipoyllysine-residue succinyltransferase] S-succinyldihydrolipoyllysine => Succinyl-CoA + Enzyme N6-(dihydrolipoyl)lysine. Succinyl-CoA + Enzyme N6-(dihydrolipoyl)lysine <=> CoA + [Dihydrolipoyllysine-residue succinyltransferase] S-succinyldihydrolipoyllysine (R02570, EC 2.3.1.61). Catalysed by 2-oxoglutarate dehydrogenase E2 component (dihydrolipoamide succinyltransferase): odhB (KNV97_07560).
Step 6: Enzyme N6-(dihydrolipoyl)lysine => Enzyme N6-(lipoyl)lysine. Enzyme N6-(dihydrolipoyl)lysine + NAD+ <=> Enzyme N6-(lipoyl)lysine + NADH + H+ (R07618, EC 1.8.1.4). Catalysed by dihydrolipoyl dehydrogenase: lpdA (KNV97_21215).
Step 7: Succinyl-CoA <=> Succinate. ATP + Succinate + CoA <=> ADP + Orthophosphate + Succinyl-CoA (R00405, EC 6.2.1.5). Catalysed by succinyl-CoA synthetase alpha subunit: sucD (KNV97_07570); succinyl-CoA synthetase beta subunit: sucC (KNV97_07565).
Step 8: Succinate <=> Fumarate. Reaction R02164 (sdhA, KNV97_07550, sdhC, sdhD, frdA, KNV97_20040, frdC, frdD), as in step 6 of module M00982.
Step 9: Fumarate <=> (S)-Malate. Reaction R01082 (KNV97_10450, KNV97_09785), as in step 7 of module M00982.
Step 10: (S)-Malate => Oxaloacetate. Reaction R00342 (mdh), as in step 8 of module M00982. Alternatively: Reaction R00361 (mqo, KNV97_06825), as in step 8 of module M00982.

## Formaldehyde assimilation, serine pathway (module M00346, partly present)
Step 1: Glycine => L-Serine. 5,10-Methylenetetrahydrofolate + Glycine + H2O <=> Tetrahydrofolate + L-Serine (R00945, EC 2.1.2.1). Catalysed by glycine hydroxymethyltransferase: KNV97_14435.
Step 2: L-Serine => Hydroxypyruvate. L-Serine + Glyoxylate <=> Hydroxypyruvate + Glycine (R00588, EC 2.6.1.45). Catalysed by alanine-glyoxylate transaminase / serine-glyoxylate transaminase / serine-pyruvate transaminase: KNV97_17060.
Step 3: Hydroxypyruvate => D-Glycerate. Reaction R01388.
Step 4: D-Glycerate => 2-Phospho-D-glycerate. Reaction R08572.
Step 5: 2-Phospho-D-glycerate <=> Phosphoenolpyruvate. Reaction R00658 (eno), as in step 5 of module M00002.
Step 6: Phosphoenolpyruvate => Oxaloacetate. Orthophosphate + Oxaloacetate <=> H2O + Phosphoenolpyruvate + CO2 (R00345, EC 4.1.1.31). Catalysed by phosphoenolpyruvate carboxylase: ppc (KNV97_20080).
Step 7: Oxaloacetate <=> (S)-Malate. Reaction R00342 (mdh), as in step 8 of module M00982.
Step 8: (S)-Malate => L-Malyl-CoA. Reaction R01256.
Step 9: L-Malyl-CoA <=> Glyoxylate. Reaction R00473.
Step 10: Glyoxylate => Glycine. Reaction R00588 (KNV97_17060), as in step 2 of module M00346.

## Glycine cleavage system (module M00621, partly present)
Step 1: Glycine + Lipoylprotein <=> [Protein]-S8-aminomethyldihydrolipoyllysine + CO2 (R03425, EC 1.4.4.2). Catalysed by glycine cleavage system P protein (glycine dehydrogenase): gcvP (KNV97_02925).
Step 2: [Protein]-S8-aminomethyldihydrolipoyllysine + Tetrahydrofolate => Dihydrolipoylprotein + 5,10-Methylenetetrahydrofolate + Ammonia. Reaction R04125.
Step 3: Dihydrolipoylprotein => Lipoylprotein. Dihydrolipoylprotein + NAD+ <=> Lipoylprotein + NADH + H+ (R03815, EC 1.8.1.4). Catalysed by dihydrolipoyl dehydrogenase: lpdA.
Step 4: From the substrate of step 2: Glycine + Tetrahydrofolate => Ammonia + 5,10-Methylenetetrahydrofolate. Glycine + Tetrahydrofolate + NAD+ <=> 5,10-Methylenetetrahydrofolate + Ammonia + CO2 + NADH + H+ (R01221, EC 1.4.1.27). Catalysed by glycine cleavage system P protein (glycine dehydrogenase): gcvP; dihydrolipoyl dehydrogenase: lpdA; glycine cleavage system H protein: gcvH (KNV97_02920).

## Serine biosynthesis, glycerate-3P => serine (module M00020, partly present)
Step 1: 3-Phospho-D-glycerate => 3-Phosphonooxypyruvate. Reaction R01513.
Step 2: 3-Phosphonooxypyruvate => O-Phospho-L-serine. O-Phospho-L-serine + 2-Oxoglutarate <=> 3-Phosphonooxypyruvate + L-Glutamate (R04173, EC 2.6.1.52). Catalysed by phosphoserine aminotransferase: serC (KNV97_12420).
Step 3: O-Phospho-L-serine => L-Serine. O-Phospho-L-serine + H2O <=> L-Serine + Orthophosphate (R00582, EC 3.1.3.3). Catalysed by phosphoserine phosphatase: serB (KNV97_15510).

## Further reactions
  Acetyl-CoA => Malonyl-CoA. ATP + Acetyl-CoA + HCO3- <=> ADP + Orthophosphate + Malonyl-CoA (R00742, EC 6.4.1.2). Catalysed by acetyl-CoA carboxylase, biotin carboxylase subunit: accC (KNV97_17645); acetyl-CoA carboxylase carboxyl transferase subunit alpha: accA (KNV97_06690); acetyl-CoA carboxylase biotin carboxyl carrier protein: KNV97_17640.
  3-Hydroxypropionyl-CoA => Propenoyl-CoA. 3-Hydroxypropionyl-CoA <=> Propenoyl-CoA + H2O (R03045, EC 4.2.1.17). Catalysed by 3-hydroxyacyl-CoA dehydrogenase / enoyl-CoA hydratase / 3-hydroxybutyryl-CoA epimerase: fadJ (KNV97_13790); 3-hydroxyacyl-CoA dehydrogenase / enoyl-CoA hydratase / 3-hydroxybutyryl-CoA epimerase / enoyl-CoA isomerase: fadB (KNV97_18880).
  Crotonoyl-CoA <=> (S)-3-Hydroxybutanoyl-CoA. (S)-3-Hydroxybutanoyl-CoA <=> Crotonoyl-CoA + H2O (R03026, EC 4.2.1.17). Catalysed by 3-hydroxyacyl-CoA dehydrogenase / enoyl-CoA hydratase / 3-hydroxybutyryl-CoA epimerase: fadJ; 3-hydroxyacyl-CoA dehydrogenase / enoyl-CoA hydratase / 3-hydroxybutyryl-CoA epimerase / enoyl-CoA isomerase: fadB.
  (S)-3-Hydroxybutanoyl-CoA <=> Acetoacetyl-CoA. (S)-3-Hydroxybutanoyl-CoA + NAD+ <=> Acetoacetyl-CoA + NADH + H+ (R01975, EC 1.1.1.35). Catalysed by 3-hydroxyacyl-CoA dehydrogenase / enoyl-CoA hydratase / 3-hydroxybutyryl-CoA epimerase: fadJ; 3-hydroxyacyl-CoA dehydrogenase / enoyl-CoA hydratase / 3-hydroxybutyryl-CoA epimerase / enoyl-CoA isomerase: fadB.
  Acetoacetyl-CoA <=> Acetyl-CoA. 2 Acetyl-CoA <=> CoA + Acetoacetyl-CoA (R00238, EC 2.3.1.9). Catalysed by acetyl-CoA C-acetyltransferase: KNV97_00555, KNV97_02265.
  Pyruvate => Phosphoenolpyruvate. ATP + Pyruvate + H2O <=> AMP + Phosphoenolpyruvate + Orthophosphate (R00199, EC 2.7.9.2). Catalysed by pyruvate, water dikinase: KNV97_11140.
  Acetoacetyl-CoA <=> (R)-3-Hydroxybutanoyl-CoA. (R)-3-Hydroxybutanoyl-CoA + NADP+ <=> Acetoacetyl-CoA + NADPH + H+ (R01977, EC 1.1.1.36). Catalysed by acetoacetyl-CoA reductase: KNV97_02270.
  Glyoxylate + L-Glutamate => 2-Oxoglutarate + Glycine. Glycine + 2-Oxoglutarate <=> Glyoxylate + L-Glutamate (R00372, EC 2.6.1.44). Catalysed by alanine-glyoxylate transaminase / serine-glyoxylate transaminase / serine-pyruvate transaminase: KNV97_17060.
  Glyoxylate => Glycine. L-Alanine + Glyoxylate <=> Pyruvate + Glycine (R00369, EC 2.6.1.44). Catalysed by alanine-glyoxylate transaminase / serine-glyoxylate transaminase / serine-pyruvate transaminase: KNV97_17060.
  (S)-Malate <=> Pyruvate. (S)-Malate + NAD+ <=> Pyruvate + CO2 + NADH + H+ (R00214, EC 1.1.1.38). Catalysed by malate dehydrogenase (oxaloacetate-decarboxylating): KNV97_12190.
  Acetate => Acetyl-CoA. ATP + Acetate + CoA <=> AMP + Diphosphate + Acetyl-CoA (R00235, EC 6.2.1.1). Catalysed by acetyl-CoA synthetase: acs (KNV97_17630).
  10-Formyltetrahydrofolate => 5,10-Methenyltetrahydrofolate. 5,10-Methenyltetrahydrofolate + H2O <=> 10-Formyltetrahydrofolate + H+ (R01655, EC 3.5.4.9). Catalysed by methylenetetrahydrofolate dehydrogenase (NADP+) / methenyltetrahydrofolate cyclohydrolase: folD (KNV97_13285).
  5,10-Methenyltetrahydrofolate => 5,10-Methylenetetrahydrofolate. 5,10-Methylenetetrahydrofolate + NADP+ <=> 5,10-Methenyltetrahydrofolate + NADPH (R01220, EC 1.5.1.5). Catalysed by methylenetetrahydrofolate dehydrogenase (NADP+) / methenyltetrahydrofolate cyclohydrolase: folD.
  5,10-Methylenetetrahydrofolate => 5-Methyltetrahydrofolate. 5-Methyltetrahydrofolate + NAD+ <=> 5,10-Methylenetetrahydrofolate + NADH + H+ (R07168, EC 1.5.1.54). Catalysed by methylenetetrahydrofolate reductase (NADH): metF (KNV97_19900).
  6-Phospho-D-gluconate => 2-Dehydro-3-deoxy-6-phospho-D-gluconate. 6-Phospho-D-gluconate <=> 2-Dehydro-3-deoxy-6-phospho-D-gluconate + H2O (R02036, EC 4.2.1.12). Catalysed by phosphogluconate dehydratase: edd (KNV97_19745).
  Oxaloacetate => Phosphoenolpyruvate. ATP + Oxaloacetate <=> ADP + Phosphoenolpyruvate + CO2 (R00341, EC 4.1.1.49). Catalysed by phosphoenolpyruvate carboxykinase (ATP): pckA (KNV97_19620).
  (S)-Malate <=> Pyruvate + CO2. (S)-Malate + NADP+ <=> Pyruvate + CO2 + NADPH + H+ (R00216, EC 1.1.1.40). Catalysed by malate dehydrogenase (oxaloacetate-decarboxylating)(NADP+): KNV97_19920.
  Pyruvate => Acetyl-CoA. Pyruvate + CoA + NAD+ <=> Acetyl-CoA + CO2 + NADH + H+ (R00209, EC 1.2.1.104). Catalysed by pyruvate dehydrogenase E1 component: aceE (KNV97_21205); dihydrolipoyl dehydrogenase: lpdA; pyruvate dehydrogenase E2 component (dihydrolipoyllysine-residue acetyltransferase): aceF (KNV97_21210).
  Crotonoyl-CoA => Butanoyl-CoA. Butanoyl-CoA + NAD+ <=> Crotonoyl-CoA + NADH + H+ (R01171, EC 1.3.1.44). Catalysed by enoyl-[acyl-carrier protein] reductase / trans-2-enoyl-CoA reductase (NAD+): KNV97_02835, KNV97_12485.
  2-Oxoglutarate => Succinyl-CoA. 2-Oxoglutarate + CoA + NAD+ <=> Succinyl-CoA + CO2 + NADH + H+ (R08549, EC 1.2.1.105). Catalysed by 2-oxoglutarate dehydrogenase E1 component: sucA; dihydrolipoyl dehydrogenase: lpdA; 2-oxoglutarate dehydrogenase E2 component (dihydrolipoamide succinyltransferase): odhB.
  alpha-D-Glucose 6-phosphate <=> beta-D-Fructose 6-phosphate (R02740, EC 5.3.1.9). Catalysed by glucose-6-phosphate isomerase: pgi.
  L-Serine => Ammonia + Pyruvate. L-Serine <=> Pyruvate + Ammonia (R00220, EC 4.3.1.17, 4.3.1.19). Catalysed by L-serine dehydratase: KNV97_13155; threonine dehydratase: ilvA (KNV97_18570).
  Formate => CO2. Formate + NAD+ <=> H+ + CO2 + NADH (R00519, EC 1.17.1.9). Catalysed by formate dehydrogenase iron-sulfur subunit: fdh3B (KNV97_10875).
  D-Gluconic acid => 6-Phospho-D-gluconate. ATP + D-Gluconic acid <=> ADP + 6-Phospho-D-gluconate (R01737, EC 2.7.1.12). Catalysed by gluconokinase: KNV97_10230, KNV97_19750.
  Formaldehyde => Formate. S-Formylglutathione + H2O <=> Formate + Glutathione (R00527, EC 3.1.2.12). Catalysed by S-formylglutathione hydrolase: fghA (KNV97_14685).
  Formaldehyde => Formate. Formaldehyde + NAD+ + H2O <=> Formate + NADH + H+ (R00604, EC 1.2.1.46). Catalysed by glutathione-independent formaldehyde dehydrogenase: fdhA (KNV97_12520).
  Formaldehyde => Formate. S-(Hydroxymethyl)glutathione + NAD+ <=> S-Formylglutathione + NADH + H+ (R06983, EC 1.1.1.284). Catalysed by S-(hydroxymethyl)glutathione dehydrogenase / alcohol dehydrogenase: KNV97_14680.

## Modules complete in this genome
  Cysteine biosynthesis, serine => cysteine (M00021)
  Citrate cycle, first carbon oxidation, oxaloacetate => 2-oxoglutarate (M00010)
  Citrate cycle, second carbon oxidation, 2-oxoglutarate => oxaloacetate (M00011)
  Glyoxylate cycle (M00012)
  Glycolysis, core module involving three-carbon compounds (M00002)
  Pentose phosphate pathway, oxidative phase, glucose-6P => ribulose-5P (M00006)
  Entner-Doudoroff pathway, glucose-6P => glyceraldehyde-3P + pyruvate (M00008)
  Phosphate acetyltransferase-acetate kinase pathway, acetyl-CoA => acetate (M00579)
  CAM (Crassulacean acid metabolism), dark (M00168)
  Pyruvate oxidation, pyruvate => acetyl-CoA (M00307)
  Methylcitrate cycle (M00982)
